Alanine, aspartate and glutamate metabolism in Azotobacter vinelandii CA
Subsystem of Path2Models BMID000000142427, a genome-scale metabolic model of Azotobacter vinelandii CA. It holds 28 reactions and 28 genes.
The model assigns no subsystems; reactions are grouped by the KEGG pathway of their KEGG reaction, so a group may be only a fragment of its pathway. Arrows are two-way because the pipeline did not curate directions.

1. 5-phosphoribosylamine:diphosphate phospho-alpha-D-ribosyltransferase (glutamate-amidating) (MNXR55597_i), EC 2.4.2.14
   H2O + L-glutamine zwitterion + 5-phosphoribosyl diphosphate <=> diphosphate(3-) + 5-phosphonato-D-ribosylaminium(1-) + L-glutamate  (intracellular)
   Genes: AvCA_34150

2. hydrogen-carbonate:L-glutamine amido-ligase (ADP-forming, carbamate-phosphorylating) (MNXR33037_i), EC 6.3.5.5
   H2O + 2 ATP + L-glutamine zwitterion + bicarbonate <=> 2 H(+) + carbamoyl phosphate(2-) + 2 ADP + L-glutamate + phosphate  (intracellular)
   Genes: AvCA_42930 or AvCA_42940

3. carbamoyl-phosphate:L-aspartate carbamoyltransferase (MNXR856_i), EC 2.1.3.2
   H(+) + N-carbamoyl-L-aspartate(2-) + phosphate <=> carbamoyl phosphate(2-) + L-aspartate(1-)  (intracellular)
   Genes: AvCA_03120

4. IMP:L-aspartate ligase (GDP-forming) (MNXR54990_i), EC 6.3.4.4
   H(+) + IMP(2-) + L-aspartate(1-) + GTP <=> 2 H(+) + GDP(2-) + N(6)-(1,2-dicarboxylatoethyl)-AMP(4-) + phosphate  (intracellular)
   Genes: AvCA_07600

5. N6-(1,2-dicarboxyethyl)AMP AMP-lyase (fumarate-forming) (MNXR514_i), EC 4.3.2.2
   AMP + fumarate(2-) <=> N(6)-(1,2-dicarboxylatoethyl)-AMP(4-)  (intracellular)
   Genes: AvCA_28380

6. L-aspartate:L-glutamine amido-ligase (AMP-forming) (MNXR33036_i), EC 6.3.5.4
   H2O + ATP + L-glutamine zwitterion + L-aspartate(1-) <=> H(+) + diphosphate(3-) + AMP + L-asparagine zwitterion + L-glutamate  (intracellular)
   Genes: AvCA_34960 or AvCA_01180 or AvCA_07280 or AvCA_45200 or AvCA_45210

7. L-Asparagine amidohydrolase (MNXR842_i), EC 3.5.1.1, 3.5.1.38, 3.5.5.4
   NH4(+) + L-aspartate(1-) <=> L-asparagine zwitterion + H2O  (intracellular)
   Genes: AvCA_01180 or AvCA_07280 or AvCA_34960

8. L-aspartate:ammonia ligase (AMP-forming) (MNXR844_i), EC 6.3.1.1, 6.3.5.4
   H(+) + diphosphate(3-) + AMP + L-asparagine zwitterion <=> NH4(+) + ATP + L-aspartate(1-)  (intracellular)
   Genes: AvCA_01180 or AvCA_07280 or AvCA_34960

9. L-Aspartic acid:oxygen oxidoreductase (deaminating) (MNXR863_i), EC 1.4.3.15, 1.4.3.16, 1.4.3.2
   H2O + dioxygen + L-aspartate(1-) <=> NH4(+) + hydrogen peroxide + oxaloacetate  (intracellular)
   Genes: AvCA_13650

10. L-Alanine:NAD+ oxidoreductase (deaminating) (MNXR621_i), EC 1.4.1.1
   H2O + L-alanine zwitterion + NAD(+) <=> H(+) + NADH(2-) + NH4(+) + pyruvate  (intracellular)
   Genes: AvCA_05750 or AvCA_15420

11. Succinate-semialdehyde:NAD+ oxidoreductase (MNXR4909_i), EC 1.2.1.16, 1.2.1.24
   2 H(+) + NADH(2-) + succinate(2-) <=> 4-oxobutanoate + H2O + NAD(+)  (intracellular)
   Genes: AvCA_32220

12. L-glutamate:NAD+ oxidoreductase (transaminating) (MNXR31608_i), EC 1.4.1.14
   H(+) + NADH(2-) + 2-oxoglutarate + L-glutamine zwitterion <=> NAD(+) + 2 L-glutamate  (intracellular)
   Genes: AvCA_45200 or AvCA_45210 or AvCA_18860 or AvCA_21440 or AvCA_34960

13. L-Aspartate:2-oxoglutarate aminotransferase (MNXR32641_i), EC 2.6.1.1
   oxaloacetate + L-glutamate <=> 2-oxoglutarate + L-aspartate(1-)  (intracellular)
   Genes: AvCA_21440 or AvCA_15420

14. L-Alanine:2-oxoglutarate aminotransferase (MNXR32635_i), EC 2.6.1.2
   pyruvate + L-glutamate <=> 2-oxoglutarate + L-alanine zwitterion  (intracellular)
   Genes: AvCA_15420 or AvCA_05750 or AvCA_21440

15. L-Glutamate:NADP+ oxidoreductase (transaminating) (MNXR31609_i), EC 1.4.1.13
   H(+) + 2-oxoglutarate + L-glutamine zwitterion + NADPH <=> NADP(+) + 2 L-glutamate  (intracellular)
   Genes: AvCA_45200 or AvCA_45210 or AvCA_18860 or AvCA_21440 or AvCA_34960

16. L-glutamate:NAD+ oxidoreductase (deaminating) (MNXR32818_i), EC 1.4.1.2, 1.4.1.3, 1.4.1.4
   H2O + NAD(+) + L-glutamate <=> H(+) + NADH(2-) + NH4(+) + 2-oxoglutarate  (intracellular)
   Genes: AvCA_18860 or AvCA_21440 or AvCA_45200 or AvCA_45210

17. L-Glutamate:NADP+ oxidoreductase (deaminating) (MNXR33333_i), EC 1.4.1.13, 1.4.1.2, 1.4.1.3, 1.4.1.4
   H2O + NADP(+) + L-glutamate <=> H(+) + NH4(+) + 2-oxoglutarate + NADPH  (intracellular)
   Genes: AvCA_18860 or AvCA_21440 or AvCA_45200 or AvCA_45210

18. L-Glutamate:ammonia ligase (ADP-forming) (MNXR32767_i), EC 6.3.1.2
   H(+) + L-glutamine zwitterion + ADP + phosphate <=> NH4(+) + ATP + L-glutamate  (intracellular)
   Genes: AvCA_34400 or AvCA_45850 or AvCA_48860 or AvCA_48880 or AvCA_07280

19. L-Glutamine amidohydrolase (MNXR32746_i), EC 1.4.1.13, 1.4.7.1, 3.5.1.2, 3.5.1.38, 4.3.3.6, 6.3.5.4, 6.3.5.5
   H2O + L-glutamine zwitterion <=> NH4(+) + L-glutamate  (intracellular)
   Genes: AvCA_07280 or AvCA_34400 or AvCA_45850 or AvCA_48860 or AvCA_48880

20. (S)-1-pyrroline-5-carboxylate:NAD+ oxidoreductase (MNXR32068_i), EC 1.5.1.-, 1.5.1.12
   2 H2O + (S)-1-pyrroline-5-carboxylate + NAD(+) <=> H(+) + NADH(2-) + L-glutamate  (intracellular)
   Genes: AvCA_13950

21. (S)-1-pyrroline-5-carboxylate:NADP+ oxidoreductase (MNXR32829_i), EC 1.5.1.12
   2 H2O + (S)-1-pyrroline-5-carboxylate + NADP(+) <=> H(+) + NADPH + L-glutamate  (intracellular)
   Genes: AvCA_13950

22. L-glutamine:D-fructose-6-phosphate isomerase (deaminating) (MNXR37162_i), EC 2.6.1.16
   L-glutamine zwitterion + beta-D-fructofuranose 6-phosphate(2-) <=> 2-ammonio-2-deoxy-D-glucopyranose 6-phosphate(1-) + L-glutamate  (intracellular)
   Genes: AvCA_51890 or AvCA_33150 or AvCA_33190

23. L-Aspartate ammonia-lyase (MNXR869_i), EC 3.5.1.38, 4.3.1.1
   NH4(+) + fumarate(2-) <=> L-aspartate(1-)  (intracellular)
   Genes: AvCA_07280

24. L-Citrulline:L-aspartate ligase (AMP-forming) (MNXR783_i), EC 6.3.4.5
   H(+) + diphosphate(3-) + AMP + (N(omega)-L-arginino)succinate(1-) <=> L-citrulline zwitterion + ATP + L-aspartate(1-)  (intracellular)
   Genes: AvCA_14080

25. L-alanine:oxaloacetate aminotransferase (MNXR14595_i), EC 2.6.1.12
   pyruvate + L-aspartate(1-) <=> L-alanine zwitterion + oxaloacetate  (intracellular)
   Genes: AvCA_05750 or AvCA_15420

26. L-Alanine:glyoxylate aminotransferase (MNXR574_i), EC 2.6.1.44
   pyruvate + glycine <=> L-alanine zwitterion + glyoxylate  (intracellular)
   Genes: AvCA_05750 or AvCA_15420

27. Succinate-semialdehyde:NADP+ oxidoreductase (MNXR4910_i), EC 1.2.1.16, 1.2.1.79
   2 H(+) + succinate(2-) + NADPH <=> 4-oxobutanoate + H2O + NADP(+)  (intracellular)
   Genes: AvCA_32220

28. 2-(Nomega-L-arginino)succinate arginine-lyase (fumarate-forming) (MNXR782_i), EC 4.3.2.1
   L-argininium(1+) + fumarate(2-) <=> (N(omega)-L-arginino)succinate(1-)  (intracellular)
   Genes: AvCA_47620 or AvCA_49320

Genes: AvCA_34150, AvCA_28380, AvCA_07600, AvCA_42930, AvCA_42940, AvCA_03120, AvCA_34960, AvCA_01180, AvCA_07280, AvCA_45200, AvCA_45210, AvCA_13650, AvCA_21440, AvCA_15420, AvCA_14080, AvCA_47620, AvCA_49320, AvCA_05750, AvCA_32220, AvCA_18860, AvCA_34400, AvCA_45850, AvCA_48860, AvCA_48880, AvCA_13950, AvCA_51890, AvCA_33150, AvCA_33190